Phospholipid Biosynthesis CL(14:0/16:0/14:0/14:0) (SMP0592998)

Organism: Escherichia coli (strain ATCC 55124 / KO11)
Category: Metabolite Pathway / Metabolic

Summary:
Phospholipids are membrane components in E. coli. The major phospholipids of E. coli are phosphatidylethanolamine, phosphatidylglycerol, and cardiolipin. All phospholipids contain sn-glycerol-3-phosphate esterified with fatty acids at the sn-1 and sn-2 positions. The reaction starts from a glycerone phosphate (dihydroxyacetone phosphate) produced in glycolysis. The glycerone phosphate is transformed into an sn-glycerol 3-phosphate (glycerol 3 phosphate) by NADPH-driven glycerol-3-phosphate dehydrogenase. sn-Glycerol 3-phosphate is transformed to a 1-acyl-sn-glycerol 3-phosphate (lysophosphatidic acid). This can be achieved by an sn-glycerol-3-phosphate acyltransferase that interacts either with a long-chain acyl-CoA or with an acyl-[acp]. The 1-acyl-sn-glycerol 3-phosphate is transformed into a 1,2-diacyl-sn-glycerol 3-phosphate (phosphatidic acid) through a 1-acylglycerol-3-phosphate O-acyltransferase. This compound is then converted into a CPD-diacylglycerol through a CTP phosphatidate cytididyltransferase. CPD-diacylglycerol can be transformed either into an L-1-phosphatidylserine or an L-1-phosphatidylglycerol-phosphate through a phosphatidylserine synthase or a phosphatidylglycerophosphate synthase, respectively. The L-1-phosphatidylserine transforms into L-1-phosphatidylethanolamine through a phosphatidylserine decarboxylase. On the other hand, L-1-phosphatidylglycerol-phosphate gets transformed into an L-1-phosphatidyl-glycerol through a phosphatidylglycerophosphatase. These 2 products combine to produce a cardiolipin and an ethanolamine. The L-1 phosphatidyl-glycerol can also interact with cardiolipin synthase resulting in a glycerol and a cardiolipin.

References:
PMID 8041620, PMID 9278503, PMID 16738553, PMID 10074094, PMID 6251087, PMID 6997313, PMID 1557036, PMID 2995358, PMID 2002065, PMID 9205837, PMID 3042771, PMID 7610040, PMID 3003065, PMID 8195097, PMID 9097040, PMID 2846511, PMID 8940025